One subsystem of Path2Models BMID000000142188, a genome-scale metabolic model of Calothrix sp. PCC 7507: 1 reaction and 4 genes.
The model assigns no subsystems; reactions are grouped by the KEGG pathway of their KEGG reaction, so a group may be only a fragment of its pathway. Arrows are two-way because the pipeline did not curate directions.

reaction | equation | compartment | EC | gene rule | PMID
Acetyl-CoA:carbon-dioxide ligase (ADP-forming) | H(+) + malonyl-CoA(5-) + ADP + phosphate <=> acetyl-CoA(4-) + ATP + bicarbonate | intracellular | 6.4.1.2 | Cal7507_0042 or Cal7507_2170 or Cal7507_4577 or Cal7507_5584 | -

Genes: Cal7507_0042, Cal7507_2170, Cal7507_4577, Cal7507_5584

Subsystem: Tetracycline biosynthesis